Terpenoid backbone biosynthesis in Bacillus subtilis subsp natto BEST195
Subsystem of AGORA2 Bacillus subtilis subsp natto BEST195, a genome-scale metabolic model of Bacillus subtilis subsp natto BEST195, version 2.01. It holds 15 reactions and 9 genes.

1. 1-deoxy-D-xylulose 5-phosphate synthase, EC 4.1.3.37
   Glyceraldehyde 3-phosphate + H+ + Pyruvate => CO2 + 1-deoxy-D-xylulose 5-phosphate  (cytosol)
   Genes: 645657.3.3362.peg

2. 1-deoxy-D-xylulose reductoisomerase, reversible, EC 1.1.1.267
   1-deoxy-D-xylulose 5-phosphate + H+ + NADPH <=> 2-C-methyl-D-erythritol 4-phosphate + NADP+  (cytosol)
   Genes: BSNT_RS09200

3. 2-C-methyl-D-erythritol 4-phosphate cytidylyltransferase, EC 2.7.7.60
   2-C-methyl-D-erythritol 4-phosphate + CTP + H+ => 4-(cytidine 5-diphospho)-2-C-methyl-D-erythritol + Diphosphate  (cytosol)
   Genes: BSNT_RS00600

4. 4-(cytidine 5-diphospho)-2-C-methyl-D-erythritol kinase, EC 2.7.1.148
   4-(cytidine 5-diphospho)-2-C-methyl-D-erythritol + ATP => 2-phospho-4-(cytidine 5-diphospho)-2-C-methyl-D-erythritol + ADP + H+  (cytosol)
   Genes: BSNT_RS00285

5. 2-C-methyl-D-erythritol 2,4-cyclodiphosphate synthase, EC 4.6.1.12
   2-phospho-4-(cytidine 5-diphospho)-2-C-methyl-D-erythritol => 2-C-methyl-D-erythritol 2,4-cyclodiphosphate + CMP  (cytosol)
   Genes: BSNT_RS00605

6. 2C-methyl-D-erythritol 2,4 cyclodiphosphate dehydratase, EC 1.17.7.1
   2-C-methyl-D-erythritol 2,4-cyclodiphosphate + NADH => 1-hydroxy-2-methyl-2-(E)-butenyl 4-diphosphate + H2O + NAD+  (cytosol)
   Genes: BSNT_RS12955

7. 1-hydroxy-2-methyl-2-(E)-butenyl 4-diphosphate reductase (dmpp), EC 1.17.1.2
   1-hydroxy-2-methyl-2-(E)-butenyl 4-diphosphate + H+ + NADH => Dimethylallyl diphosphate + H2O + NAD+  (cytosol)
   Genes: BSNT_RS13000

8. 4-hydroxy-3-methylbut-2-enyl diphosphate reductase (NADP), reversible, EC 1.17.1.2
   1-hydroxy-2-methyl-2-(E)-butenyl 4-diphosphate + H+ + NADPH <=> Dimethylallyl diphosphate + H2O + NADP+  (cytosol)
   Genes: BSNT_RS13000

9. 1-hydroxy-2-methyl-2-(E)-butenyl 4-diphosphate reductase (ipdp), EC 1.17.1.2
   1-hydroxy-2-methyl-2-(E)-butenyl 4-diphosphate + H+ + NADH => H2O + Isopentenyl diphosphate + NAD+  (cytosol)
   Genes: BSNT_RS13000

10. geranylgeranyltranstransferase, EC 2.5.1.81
   2-trans,6-trans,10-trans-geranylgeranyl diphosphate(3-) + Isopentenyl diphosphate => all-trans-Pentaprenyl diphosphate + Diphosphate  (cytosol)
   Genes: BSNT_RS11635 or BSNT_RS11645

11. trans-pentaprenyltranstransferase, EC 2.5.1.90
   Isopentenyl diphosphate + all-trans-Pentaprenyl diphosphate => all-trans-Hexaprenyl diphosphate + Diphosphate  (cytosol)
   Genes: BSNT_RS11635 or BSNT_RS11645

12. trans-hexaprenyltranstransferase, EC 2.5.1.30
   all-trans-Hexaprenyl diphosphate + Isopentenyl diphosphate => all-trans-Heptaprenyl diphosphate + Diphosphate  (cytosol)
   Genes: BSNT_RS11635 and BSNT_RS11645

13. all-trans-Heptaprenyltransferase, EC 2.5.1.90
   all-trans-Heptaprenyl diphosphate + Isopentenyl diphosphate => all-trans-Octaprenyl diphosphate + Diphosphate  (cytosol)

14. prenyl transferase, EC 2.5.1.30
   Farnesyl diphosphate + 4 Isopentenyl diphosphate => all-trans-Heptaprenyl diphosphate + 4 Diphosphate  (cytosol)

15. isopentenyl-diphosphateNAD(P)+ oxidoreductase, EC 1.17.1.2
   1-hydroxy-2-methyl-2-(E)-butenyl 4-diphosphate + H+ + NADPH => H2O + Isopentenyl diphosphate + NADP+  (cytosol)
   Genes: BSNT_RS13000